KBase model GCF_000145255.1: Carbon fixation in photosynthetic organisms
Organism: Gallionella capsiferriformans ES-2
5 reactions and 7 genes.
The model file names no subsystems; reactions are grouped by the subsystem or pathway that their identifiers have in BiGG, VMH, KEGG or MetaCyc, so a group may be only a fragment of its pathway.

1. ATP:D-ribulose-5-phosphate 1-phosphotransferase, EC 2.7.1.19
   ATP + D-Ribulose5-phosphate <-> ADP + H+ + D-Ribulose 1,5-bisphosphate  (cytosol)
   Genes: GALF_RS14330
   KEGG R01523

2. 3-phospho-D-glycerate carboxy-lyase (dimerizing; D-ribulose-1,5-bisphosphate-forming), EC 4.1.1.39
   H2O + CO2 + D-Ribulose 1,5-bisphosphate <-> 2 H+ + 2 3-Phosphoglycerate  (cytosol)
   Genes: GALF_RS00180
   KEGG R00024

3. Sedoheptulose 1,7-bisphosphate D-glyceraldehyde-3-phosphate-lyase, EC 4.1.2.-, 4.1.2.13
   Sedoheptulose 1,7-bisphosphate <-> Glycerone-phosphate + D-Erythrose4-phosphate  (cytosol)
   Genes: GALF_RS00170 or GALF_RS08560
   KEGG R01829

4. D-Fructose 6-phosphate:D-glyceraldehyde-3-phosphate glycolaldehyde transferase, EC 2.2.1.1
   D-fructose-6-phosphate + Glyceraldehyde3-phosphate <-> D-Xylulose5-phosphate + D-Erythrose4-phosphate  (cytosol)
   Genes: GALF_RS00150 or GALF_RS05410
   KEGG R01067

5. D-fructose-6-phosphate D-erythrose-4-phosphate-lyase (adding phosphate; acetyl-phosphate-forming), EC 4.1.2.22
   Phosphate + D-fructose-6-phosphate -> H2O + Acetylphosphate + D-Erythrose4-phosphate  (cytosol)
   Genes: GALF_RS08790
   KEGG R00761

Genes: GALF_RS14330, GALF_RS00170, GALF_RS08560, GALF_RS00180, GALF_RS08790, GALF_RS00150, GALF_RS05410